One subsystem of AGORA2 Escherichia coli 97 0246, a genome-scale metabolic model of Escherichia coli 97 0246, version 2.01: 19 reactions and 41 genes.

reaction | equation | compartment | EC | gene rule | PMID
2-Hydroxy-3-oxoadipate glyoxylate-lyase (carboxylating) | 2-Hydroxy-3-oxoadipate + CO2 <=> 2-Oxoglutarate + glyoxylate + H+ | cytosol | - | WP_001364778.1 or EC970246_RS18420 | -
Glyoxylate Oxidase | glyoxylate + H2O + NAD+ => 2 H+ + NADH + oxalate(2-) | cytosol | - | WP_001075711.1 or WP_000115949.1 or WP_000153502.1 or WP_001365401.1 | -
Glyoxylate synthase, reversible | CoA + H+ + L-malate <=> Acetyl-CoA + glyoxylate + H2O | cytosol | 2.3.3.9 | 869670.4.2564_45.peg or 869670.4.4981_44.peg | -
Formate Dehydrogenase | Formate + NAD+ => CO2 + NADH | cytosol | 1.2.1.2 | EC970246_RS20360 or (EC970246_RS20345 or EC970246_RS20350) or EC970246_RS20355 or EC970246_RS20675 or (EC970246_RS19535 or EC970246_RS19540) or EC970246_RS19525 or EC970246_RS19530 or EC970246_RS19545 | -
Glycolaldehyde dehydrogenase | glycolaldehyde + H2O + NAD+ <=> glycolate + 2 H+ + NADH | cytosol | 1.2.1.21 | EC970246_RS20100 | -
Glycolate oxidase | glycolate + O2 => glyoxylate + Hydrogen peroxide | cytosol | 1.1.3.15 | WP_000026117.1 or (unknown gene and EC970246_RS14080) | -
Glycolate oxidase | glycolate + Ubiquinone-8 => glyoxylate + Ubiquinol-8 | cytosol | 1.1.3.15 | EC970246_RS14085 and EC970246_RS14080 and EC970246_RS14090 | -
Glycolate oxidase | glycolate + Menaquinone 8 => glyoxylate + Menaquinol 8 | cytosol | 1.1.3.15 | EC970246_RS14080 and EC970246_RS14085 and EC970246_RS14090 | -
Glycolate oxidase | 2-Demethylmenaquinone 8 + glycolate => 2-Demethylmenaquinol 8 + glyoxylate | cytosol | 1.1.3.15 | EC970246_RS14090 and EC970246_RS14085 and EC970246_RS14080 | -
hydroxypyruvate isomerase | 3-hydroxypyruvate <=> 2-Hydroxy-3-oxopropanoate | cytosol | 5.3.1.22 | EC970246_RS22660 or EC970246_RS15665 or WP_000943556.1 | -
tartronate semialdehyde reductase irreversible | 2-Hydroxy-3-oxopropanoate + H+ + NADH => D-glycerate + NAD+ | cytosol | - | (WP_001303675.1 or EC970246_RS22655 or WP_000765844.1 or EC970246_RS13360) or (EC970246_RS13360 or WP_000765844.1 or WP_001303675.1 or EC970246_RS22655) | -
Glycerate Kinase | ATP + D-glycerate => D-Glycerate 2-phosphate + ADP + H+ | cytosol | 2.7.1.165, 2.7.1.31 | WP_000789751.1 or EC970246_RS20990 or EC970246_RS17760 | -
tartronate semialdehyde reductase, NADP | 2-Hydroxy-3-oxopropanoate + H+ + NADPH <=> D-glycerate + NADP+ | cytosol | 1.1.1.60 | (EC970246_RS13360 or WP_001303675.1 or EC970246_RS22655 or WP_000765844.1) or (EC970246_RS22655 or WP_001303675.1 or WP_000765844.1 or EC970246_RS13360) | -
lacaldehyde reductase (S-propane-1,2-diol forming) | H+ + (S)-lactaldehyde + NADH <=> (S)-propane-1,2-diol + NAD+ | cytosol | 1.1.1.77 | (EC970246_RS15315 or WP_000013588.1) or (EC970246_RS15315 or WP_000013588.1) | -
Phosphoglycolate Phosphatase | 2-phosphonatoglycolate(3-) + H2O => glycolate + phosphate | cytosol | 3.1.3.18 | WP_001031706.1 or EC970246_RS03775 | -
(R,R)-tartrate carboxy-lyase (D-glycerate-forming), irreversible | H+ + L-tartrate => CO2 + D-glycerate | cytosol | - | EC970246_RS21810 and EC970246_RS21810 | -
L(+)-tartrate dehydratase | L-tartrate => H2O + Oxaloacetate | cytosol | 4.2.1.32 | EC970246_RS13680 or EC970246_RS13685 | -
tartrate dehydrogenase | NAD+ + L-tartrate <=> H+ + NADH + Oxaloglycolate | cytosol | 1.1.1.93 | (EC970246_RS21810 and EC970246_RS21810) or (WP_000978509.1 or EC970246_RS21810) | -
meso-Tartaric acid:NAD+ oxidoreductase | NAD+ + meso-Tartrate <=> H+ + NADH + Oxaloglycolate | cytosol | 1.1.1.93 | (EC970246_RS21810 and EC970246_RS21810) or (EC970246_RS21810 or WP_000978509.1) | -

Genes: WP_001364778.1, EC970246_RS18420, EC970246_RS20360, EC970246_RS20345, EC970246_RS20350, EC970246_RS20355, EC970246_RS20675, EC970246_RS19535, EC970246_RS19540, EC970246_RS19525, EC970246_RS19530, EC970246_RS19545, EC970246_RS20100, WP_001075711.1, WP_000115949.1, WP_000153502.1, WP_001365401.1, 869670.4.2564_45.peg, 869670.4.4981_44.peg, WP_000789751.1, EC970246_RS20990, EC970246_RS17760, WP_000026117.1, EC970246_RS14080, EC970246_RS14085, EC970246_RS14090, EC970246_RS22660, EC970246_RS15665, WP_000943556.1, EC970246_RS15315, WP_000013588.1, WP_001031706.1, EC970246_RS03775, EC970246_RS21810, EC970246_RS13680, EC970246_RS13685, WP_000978509.1, WP_001303675.1, EC970246_RS22655, WP_000765844.1, EC970246_RS13360

Subsystem: Glyoxylate and dicarboxylate metabolism